SRR9220793.asm1 (Gibbons-Lab/2021_microbiome_course_data): PEP-dependent transporter
Organism: an organism or community that the file does not name
5 reactions and 15 genes.
The model file names no subsystems; reactions are grouped by the subsystem or pathway that their identifiers have in BiGG, VMH, KEGG or MetaCyc, so a group may be only a fragment of its pathway.

- Cellobiose [extracellular space] + 2 H+ [cytosol] + Phosphoenolpyruvate [cytosol] → Cellobiose 6 phosphate C12H21O14P [cytosol] + Pyruvate [cytosol]. CELLBpts_2, encoded by k141_88_27 or (k141_88_27 and k141_88_28) or (k141_53_44 and k141_53_46 and k141_88_27) or (k141_53_45 and k141_53_46 and k141_88_26).
- Diacetylchitobiose [extracellular space] + Phosphoenolpyruvate [cytosol] → Diacetylchitobiose-6-phosphate [cytosol] + Pyruvate [cytosol]. DACHpts, encoded by k141_53_44 and k141_53_45 and k141_88_28.
- Alpha D-glucose [extracellular space] + Phosphoenolpyruvate [cytosol] → Alpha-D-glucose 6 phosphate [cytosol] + Pyruvate [cytosol]. GLCADpts, encoded by k141_137_40 or k141_206_44 or (k141_137_40 and k141_236_15) or (k141_236_15 and k141_263_59).
- Phosphoenolpyruvate [cytosol] + D-Sorbitol [extracellular space] → Pyruvate [cytosol] + D-Sorbitol 6-phosphate [cytosol]. D-sorbitol transport via PEP:Pyr PTS, encoded by k141_236_14 or (k141_47_43 and k141_47_44) or (k141_47_42 and k141_47_43 and k141_47_44).
- Phosphoenolpyruvate [cytosol] + Tagatose [extracellular space] → Pyruvate [cytosol] + D-Tagatose 6-phosphate [cytosol]. TGTpts, encoded by k141_172_23.